One subsystem of BiGGr 37762_6, a genome-scale metabolic model of Escherichia coli B (genome 37762.6): 8 reactions and 12 genes.
The model file names no subsystems; reactions are grouped by the subsystem or pathway that their identifiers have in BiGG, VMH, KEGG or MetaCyc, so a group may be only a fragment of its pathway.

- L-alanine <-> D-alanine in the cytosol. alanine racemase (EC 5.1.1.1), encoded by KJKPBCMM_02000 or KJKPBCMM_00374.
- 2-oxoglutarate(2-) + L-alanine <-> L-glutamate(1-) + pyruvate in the cytosol. L-alanine transaminase (EC 2.6.1.2), encoded by KJKPBCMM_03032 or KJKPBCMM_03108.
- 2-oxoglutarate(2-) + L-aspartate(1-) <-> L-glutamate(1-) + oxaloacetate(2-) in the cytosol. aspartate transaminase (EC 2.6.1.1), encoded by KJKPBCMM_01762 or KJKPBCMM_00375.
- L-asparagine + water -> L-aspartate(1-) + ammonium in the periplasm. L-asparaginase (EC 3.5.1.1, 3.5.1.38, 3.5.5.4), encoded by KJKPBCMM_03641.
- L-aspartate(1-) -> fumarate(2-) + ammonium in the cytosol. L-aspartase (EC 4.3.1.1), encoded by KJKPBCMM_00466.
- L-asparagine + water -> L-aspartate(1-) + ammonium in the cytosol. L-asparaginase (EC 3.5.1.1, 3.5.1.38, 3.5.5.4), encoded by KJKPBCMM_02565 or KJKPBCMM_01634.
- L-aspartate(1-) + ATP(4-) + ammonium -> adenosine 5'-monophosphate(2-) + L-asparagine + hydron + diphosphate(3-) in the cytosol. asparagine synthetase (EC 6.3.1.1, 6.3.5.4), encoded by KJKPBCMM_00041 or KJKPBCMM_01362.
- L-aspartate(1-) + ATP(4-) + L-glutamine + water -> adenosine 5'-monophosphate(2-) + L-asparagine + L-glutamate(1-) + hydron + diphosphate(3-) in the cytosol. asparagine synthase (glutamine-hydrolysing) (EC 6.3.5.4), encoded by KJKPBCMM_01362.

Subsystem: Alanine and Aspartate Metabolism